methyl tert-butyl ether degradation in Isoalcanivorax pacificus
Subsystem of Alcanivorax-pacificus (paromita98/RECONSTRUCTION-OF-GENOME-SCALE-METABOLIC-MODEL), a genome-scale metabolic model of Isoalcanivorax pacificus. It holds 21 reactions and 8 genes.

- 2 Acetyl-CoA <-> CoA + Acetoacetyl-CoA in the cytosol. Acetyl-CoA:acetyl-CoA C-acetyltransferase (EC 2.3.1.16, 2.3.1.9), encoded by NZ_CP004387_1_1227813_1226635 or NZ_CP004387_1_124381_123227 or NZ_CP004387_1_2464386_2463169 or NZ_CP004387_1_2850928_2852100 or NZ_CP004387_1_2972515_2971325. KEGG R00238; MetaNetX MNXR95194.
- NAD + (S)-3-Hydroxybutyryl-CoA <-> H+ + NADH + Acetoacetyl-CoA in the cytosol. (S)-3-Hydroxybutanoyl-CoA:NAD+ oxidoreductase (EC 1.1.1.35), encoded by NZ_CP004387_1_2463094_2461097 or NZ_CP004387_1_2848754_2850901. KEGG R01975; MetaNetX MNXR100541.
- Acetyl-CoA + Butyryl-CoA <-> CoA + 3-Oxohexanoyl-CoA in the cytosol. butanoyl-CoA:acetyl-CoA C-butanoyltransferase (EC 2.3.1.16), no gene assigned. KEGG R01177; MetaNetX MNXR95196.
- NAD + (S)-Hydroxyhexanoyl-CoA <-> H+ + NADH + 3-Oxohexanoyl-CoA in the cytosol. (S)-Hydroxyhexanoyl-CoA:NAD+ oxidoreductase (EC 1.1.1.35), encoded by NZ_CP004387_1_2463094_2461097 or NZ_CP004387_1_2848754_2850901. KEGG R04748; MetaNetX MNXR100543.
- NAD + (S)-3-Hydroxyhexadecanoyl-CoA <-> H+ + NADH + 3-Oxopalmitoyl-CoA in the cytosol. (S)-3-Hydroxyhexadecanoyl-CoA:NAD+ oxidoreductase (EC 1.1.1.35), encoded by NZ_CP004387_1_2463094_2461097 or NZ_CP004387_1_2848754_2850901. KEGG R04737; MetaNetX MNXR100548.
- NAD + (S)-3-Hydroxydodecanoyl-CoA <-> H+ + NADH + 3-Oxododecanoyl-CoA in the cytosol. (S)-3-Hydroxydodecanoyl-CoA:NAD+ oxidoreductase (EC 1.1.1.35), encoded by NZ_CP004387_1_2463094_2461097 or NZ_CP004387_1_2848754_2850901. KEGG R04741; MetaNetX MNXR100546.
- NAD + (S)-Hydroxydecanoyl-CoA <-> H+ + NADH + 3-Oxodecanoyl-CoA in the cytosol. (S)-Hydroxydecanoyl-CoA:NAD+ oxidoreductase (EC 1.1.1.35), encoded by NZ_CP004387_1_2463094_2461097 or NZ_CP004387_1_2848754_2850901. KEGG R04743; MetaNetX MNXR100545.
- NAD + (S)-Hydroxyoctanoyl-CoA <-> H+ + NADH + 3-Oxooctanoyl-CoA in the cytosol. (S)-Hydroxyoctanoyl-CoA:NAD+ oxidoreductase (EC 1.1.1.35), encoded by NZ_CP004387_1_2463094_2461097 or NZ_CP004387_1_2848754_2850901. KEGG R04745; MetaNetX MNXR100544.
- NAD + 3alpha,7alpha,24-Trihydroxy-5beta-cholestanoyl-CoA <-> H+ + NADH + 3alpha,7alpha-Dihydroxy-5beta-24-oxocholestanoyl-CoA in the cytosol. 3alpha,7alpha,24-trihydroxy-5beta-cholestanoyl-CoA:NAD+ oxidoreductase (EC 1.1.1.35), encoded by NZ_CP004387_1_2463094_2461097 or NZ_CP004387_1_2848754_2850901. KEGG R04810; MetaNetX MNXR109134.
- NAD + 3alpha,7alpha,12alpha,24-Tetrahydroxy-5beta-cholestanoyl-CoA <-> H+ + NADH + 3alpha,7alpha,12alpha-Trihydroxy-5beta-24-oxocholestanoyl-CoA in the cytosol. 3alpha,7alpha,12alpha,24-tetrahydroxy-5beta-cholestanoyl-CoA:NAD+ oxidoreductase (EC 1.1.1.35), encoded by NZ_CP004387_1_2463094_2461097 or NZ_CP004387_1_2848754_2850901. KEGG R04812; MetaNetX MNXR109136.
- NAD + (24R,25R)-3alpha,7alpha,12alpha,24-Tetrahydroxy-5beta-cholestan-26- oyl-CoA <-> H+ + NADH + 3alpha,7alpha,12alpha-Trihydroxy-5beta-24-oxocholestanoyl-CoA in the cytosol. 3alpha,7alpha,12alpha,24-tetrahydroxy-5beta-cholestanoyl-CoA:NAD+ oxidoreductase (EC 1.1.1.35), encoded by NZ_CP004387_1_2463094_2461097 or NZ_CP004387_1_2848754_2850901.
- NAD + (Hydroxymethylphenyl)succinyl-CoA <-> H+ + NADH + Benzoylsuccinyl-CoA in the cytosol. (3S)-3-Hydroxyacyl-CoA:NAD+ oxidoreductase (EC 1.1.1.35), encoded by NZ_CP004387_1_2463094_2461097 or NZ_CP004387_1_2848754_2850901. KEGG R05575; MetaNetX MNXR109693.
- H+ + NADH + 3-Oxoadipyl-CoA -> NAD + (3S)-3-Hydroxyadipyl-CoA in the cytosol. (S)-3-hydroxyacyl-CoA:NAD+ oxidoreductase (EC 1.1.1.35), encoded by NZ_CP004387_1_2463094_2461097 or NZ_CP004387_1_2848754_2850901. KEGG R06941; MetaNetX MNXR100555.
- NAD + (S)-3-Hydroxyacyl-CoA <-> H+ + NADH + 3-Oxoacyl-CoA in the cytosol. (3S)-3-Hydroxyacyl-CoA:NAD+ oxidoreductase (EC 1.1.1.35), encoded by NZ_CP004387_1_2463094_2461097 or NZ_CP004387_1_2848754_2850901. KEGG R01778; MetaNetX MNXR100551.
- H+ + NADH + 3-Oxotetradecanoyl-CoA -> NAD + (S)-3-Hydroxytetradecanoyl-CoA in the cytosol. (S)-3-Hydroxytetradecanoyl-CoA:NAD+ oxidoreductase (EC 1.1.1.35), encoded by NZ_CP004387_1_2463094_2461097 or NZ_CP004387_1_2848754_2850901. KEGG R04739; MetaNetX MNXR100547.
- NAD + 3-Hydroxy-OPC8-CoA <-> H+ + NADH + 3-Oxo-OPC8-CoA in the cytosol. rxn07680 (EC 1.1.1.35), encoded by NZ_CP004387_1_2463094_2461097 or NZ_CP004387_1_2848754_2850901. KEGG R07890; MetaNetX MNXR111473.
- NAD + 3-Hydroxy-OPC6-CoA <-> H+ + NADH + 3-Oxo-OPC6-CoA in the cytosol. rxn07684 (EC 1.1.1.35), encoded by NZ_CP004387_1_2463094_2461097 or NZ_CP004387_1_2848754_2850901. KEGG R07894; MetaNetX MNXR111477.
- NAD + 3-Hydroxy-OPC4-CoA <-> H+ + NADH + 3-Oxo-OPC4-CoA in the cytosol. rxn07688 (EC 1.1.1.35), encoded by NZ_CP004387_1_2463094_2461097 or NZ_CP004387_1_2848754_2850901. KEGG R07898; MetaNetX MNXR111481.
- NAD + 3-Hydroxy-5-methylhex-4-enoyl-CoA <-> H+ + NADH + 5-Methyl-3-oxo-4-hexenoyl-CoA in the cytosol. 3-hydroxy-5-methylhex-4-enoyl-CoA:NAD+ oxidoreductase (EC 1.1.1.35), encoded by NZ_CP004387_1_2463094_2461097 or NZ_CP004387_1_2848754_2850901. KEGG R08094; MetaNetX MNXR111673.
- NAD + (S)-3-Hydroxyoctadecanoyl-CoA -> H+ + NADH + 3-Oxostearoyl-CoA in the cytosol. 3-hydroxyacyl-CoA dehydrogenase (3-oxooctadecanoyl-CoA) (EC 1.1.1.35), encoded by NZ_CP004387_1_2463094_2461097 or NZ_CP004387_1_2848754_2850901.
- NAD + (2R)-3-hydroxy-2-methylpropanoate <-> H+ + NADH + (2S)-2-methyl-3-oxopropanoate in the cytosol. 3-Hydroxy-2-methylpropanoate:NAD+ oxidoreductase (EC 1.1.1.35), encoded by NZ_CP004387_1_2463094_2461097 or NZ_CP004387_1_2848754_2850901 or NZ_CP004387_1_2837937_2837059.

Genes: NZ_CP004387_1_1227813_1226635, NZ_CP004387_1_124381_123227, NZ_CP004387_1_2464386_2463169, NZ_CP004387_1_2850928_2852100, NZ_CP004387_1_2972515_2971325, NZ_CP004387_1_2463094_2461097, NZ_CP004387_1_2848754_2850901, NZ_CP004387_1_2837937_2837059